One subsystem of target_model_Cluster15_nrps (kaist-sbml/gem), a genome-scale metabolic model of an organism or community that the file does not name: 4 reactions and 11 genes.

1. RX:glutathione R-transferase
   halide + R-S-glutathione <=> RX + Reduced glutathione  (cytoplasm)
   Genes: XNR_RS07385 or XNR_RS26330 or XNR_RS23985 or XNR_RS27410 or XNR_RS21335 or XNR_RS24540 or XNR_RS27710

2. L-glutamate:L-cysteine gamma-ligase (ADP-forming)
   H+ + L-gamma-glutamyl-L-cysteinate(1-) + Phosphate + ADP <=> ATP + L-Cysteine + L-Glutamate  (cytoplasm)
   Genes: XNR_RS28130

3. tryparedoxin:hydroperoxide oxidoreductase
   CH3OO- + Tryparedoxin <=> H2O + a primary alcohol + Tryparedoxin disulfide  (cytoplasm)
   Genes: XNR_RS20400 or XNR_RS27910 or XNR_RS19310

4. trypanothione:hydroperoxide oxidoreductase
   a primary alcohol + H2O + trypanothione disulfide(1+) <=> trypanothione(1+) + CH3OO-  (cytoplasm)
   Genes: XNR_RS20400 or XNR_RS27910 or XNR_RS19310

Genes: XNR_RS07385, XNR_RS26330, XNR_RS23985, XNR_RS27410, XNR_RS21335, XNR_RS24540, XNR_RS27710, XNR_RS20400, XNR_RS27910, XNR_RS19310, XNR_RS28130

Subsystem: Glutathione metabolism